PHAs Metabolism in an organism or community that the file does not name
Subsystem of P1_A1 (Mvgnu/glyclact), a genome-scale metabolic model of an organism or community that the file does not name. It holds 13 reactions and 1 gene.
The model file names no subsystems; reactions are grouped by the subsystem or pathway that their identifiers have in BiGG, VMH, KEGG or MetaCyc, so a group may be only a fragment of its pathway.

reaction | equation | compartment | EC | gene rule | PMID
3 Hydroxyacyl ACPCoA Transacylase | (R)-3-Hydroxyoctanoyl-[acyl-carrier protein] + CoA <=> Acyl carrier protein + (R)-Hydroxyoctanoyl-CoA | cytosol | - | - | -
3 hydroxyacyl Coa dehydratase   3R  3 hydroxyoctanoyl CoA | (R)-Hydroxyoctanoyl-CoA <=> H2O + Trans-Oct-2-enoyl-CoA | cytosol | - | MBNKMGEK_03796 | -
3 hydroxyacyl Coa dehydratase   3R  3 hydroxynonanoyl CoA | 3 Hydroxynonanoyl CoA <=> H2O + Nona 2 enoyl CoA | cytosol | - | MBNKMGEK_03796 | -
3 hydroxyacyl Coa dehydratase   3R  3 hydroxyphenylnonanoyl CoA | 3 Hydroxyphenylnonanoyl CoA <=> H2O + Phenyl nona 2 enoyl CoA | cytosol | - | MBNKMGEK_03796 | -
3 hydroxyacyl Coa dehydratase   3R  3 hydroxyphenyloctanoyl CoA | 3 Hydroxyphenyloctanoyl CoA <=> H2O + Phenyl octa 2 enoyl CoA | cytosol | - | MBNKMGEK_03796 | -
3 hydroxyacyl Coa dehydratase   3R  3 hydroxyphenylheptanoyl CoA | 3 Hydroxyphenylheptanoyl CoA <=> H2O + Phenyl hepta 2 enoyl CoA | cytosol | - | MBNKMGEK_03796 | -
3 hydroxyacyl Coa dehydratase   3R  3 hydroxyphenylhexanoyl CoA | 3 Hydroxyphenylhexanoyl CoA <=> H2O + Phenyl hexa 2 enoyl CoA | cytosol | - | MBNKMGEK_03796 | -
3 hydroxyacyl Coa dehydratase   3R  3 hydroxyphenylpentanoyl CoA | 3 Hydroxyphenylpentanoyl CoA <=> H2O + Phenyl pent 2 enoyl CoA | cytosol | - | MBNKMGEK_03796 | -
3 hydroxyacyl Coa dehydratase   3R  3 hydroxy 6 acetylthiohexanoyl CoA | 3 Hydroxy 6 acetylthiohexanoyl CoA <=> 6 acetylthiohex 2 enoyl CoA + H2O | cytosol | - | MBNKMGEK_03796 | -
3 hydroxyacyl Coa dehydratase   3R  3 hydroxypentanoyl CoA | 3 Hydroxpypentoyl CoA <=> H2O + Pent-2-enoyl-CoA | cytosol | - | MBNKMGEK_03796 | -
3 hydroxyacyl Coa dehydratase   3R  3 hydroxyheptanoyl CoA | 3 Hydroxyheptanoyl CoA <=> H2O + Hep 2 enoyl CoA | cytosol | - | MBNKMGEK_03796 | -
3R  3 Hydroxyacyl CoANADP oxidoreductase | 3-Oxohexanoyl-CoA + H+ + NADPH <=> (R)-Hydroxyhexanoyl-CoA + NADP+ | cytosol | 1.1.1.36 | - | -
3 hydroxyacyl Coa dehydratase   3R  3 hydroxyhexanoyl CoA | (R)-Hydroxyhexanoyl-CoA <=> H2O + Trans-Hex-2-enoyl-CoA | cytosol | - | MBNKMGEK_03796 | -